Organism: Rattus norvegicus
Category: Metabolic

Reactions and transport
1. NADH + Dihydroxyacetone phosphate + Hydrogen Ion => NAD + Glycerol 3-phosphate; catalysed by Glycerol-3-phosphate dehydrogenase [NAD(+)], cytoplasmic (Gpd1l)
2. Palmityl-CoA + Glycerol 3-phosphate => Coenzyme A + LPA(16:0/0:0); catalysed by Glycerol-3-phosphate acyltransferase 2, mitochondrial (Gpat2)
3. Transport: LPA(16:0/0:0) [Mitochondrial Outer Membrane] => LPA(16:0/0:0) [Endoplasmic Reticulum Membrane]
4. Eicosanoyl-CoA + LPA(16:0/0:0) => Coenzyme A + PA(16:0/20:0); catalysed by 1-acylglycerol-3-phosphate O-acyltransferase 1
5. Water + PA(16:0/20:0) => DG(16:0/20:0/0:0) + Phosphate; catalysed by Lipin 2
6. DG(16:0/20:0/0:0) + Dihomo-gamma-Linolenoyl-CoA => Coenzyme A + TG(16:0/20:0/20:3(8Z,11Z,14Z)); catalysed by Diacylglycerol O-acyltransferase (Dgat1)

Linked pathways
Glycolysis via Dihydroxyacetone phosphate

Proteins
Glycerol-3-phosphate dehydrogenase [NAD(+)] (Gpd1l, D3ZAP9); Glycerol-3-phosphate acyltransferase 2, mitochondrial (Gpat2, D3ZI76); 1-acylglycerol-3-phosphate O-acyltransferase 1; Lipin 2; Diacylglycerol O-acyltransferase 1 (Dgat1, Q9ERM3)

Metabolites
Coenzyme A; DG(16:0/20:0/0:0); Dihomo-gamma-Linolenoyl-CoA; Dihydroxyacetone phosphate; Eicosanoyl-CoA; Glycerol 3-phosphate; Hydrogen Ion; LPA(16:0/0:0); NAD; NADH; PA(16:0/20:0); Palmityl-CoA; Phosphate; TG(16:0/20:0/20:3(8Z,11Z,14Z)); Water

Description
A triglyceride (TG, triacylglycerol, TAG, or triacylglyceride) is an ester derived from glycerol and three fatty acids. Triglycerides are the main constituents of body fat in humans and other animals, as well as vegetable fat. They are also present in the blood to enable the bidirectional transference of adipose fat and blood glucose from the liver, and are a major component of human skin oils (Wikipedia). De novo biosynthesis of triglycerides is also known as the phosphatidic acid pathway, and it is mainly associated with the liver and adipose tissue. All membrane-localized enzymes are coloured dark green in the image. First, dihydroxyacetone phosphate (or glycerone phosphate) from glycolysis is used by the cytosolic enzyme glycerol-3-phosphate dehydrogenase [NAD(+)] to synthesize sn-glycerol 3-phosphate. Second, the mitochondrial outer membrane enzyme glycerol-3-phosphate acyltransferase esterifies an acyl-group to the sn-1 position of sn-glycerol 3-phosphate to form 1-acyl-sn-glycerol 3-phosphate (lysophosphatidic acid or LPA). The next three steps are localized to the endoplasmic reticulum membrane. The enzyme 1-acyl-sn-glycerol-3-phosphate acyltransferase converts LPA into phosphatidic acid (1,2-diacyl-sn-glycerol 3-phosphate) by esterifying an acyl-group to the sn-2 position of the glycerol backbone. Next, magnesium-dependent phosphatidate phosphatase catalyzes the conversion of phosphatidic acid into diacylglycerol. Last, the enzyme diacylglycerol O-acyltransferase synthesizes triacylglycerol from diacylglycerol and a fatty acyl-CoA.

Pathway: De Novo Triacylglycerol Biosynthesis TG(16:0/20:0/20:3(8Z,11Z,14Z)) (SMP0089336, PW090356)